Terpenoid backbone biosynthesis - Campylobacter jejuni subsp. jejuni R14
KEGG pathway cjer00900
Organism: Campylobacter jejuni subsp. jejuni R14 (Prokaryotes > Bacteria > Campylobacterota > Campylobacter)
The steps and any description are KEGG's general ones. This genome's genes are matched to them by orthology.
Class: Metabolism > Metabolism of terpenoids and polyketides

[C5 isoprenoid biosynthesis, non-mevalonate pathway (module M00096, partly present)]
1. D-Glyceraldehyde 3-phosphate + Pyruvate <=> 1-Deoxy-D-xylulose 5-phosphate. Pyruvate + D-Glyceraldehyde 3-phosphate <=> 1-Deoxy-D-xylulose 5-phosphate + CO2 (R05636, EC 2.2.1.7). Catalysed by 1-deoxy-D-xylulose-5-phosphate synthase: H730_01885.
2. 1-Deoxy-D-xylulose 5-phosphate => 2-C-Methyl-D-erythritol 4-phosphate. 2-C-Methyl-D-erythritol 4-phosphate + NADP+ <=> 1-Deoxy-D-xylulose 5-phosphate + NADPH + H+ (R05688, EC 1.1.1.267). Catalysed by 1-deoxy-D-xylulose-5-phosphate reductoisomerase: H730_07680.
3. 2-C-Methyl-D-erythritol 4-phosphate => 4-(Cytidine 5'-diphospho)-2-C-methyl-D-erythritol. 2-C-Methyl-D-erythritol 4-phosphate + CTP <=> 4-(Cytidine 5'-diphospho)-2-C-methyl-D-erythritol + Diphosphate (R05633, EC 2.7.7.60). Catalysed by 2-C-methyl-D-erythritol 4-phosphate cytidylyltransferase / 2-C-methyl-D-erythritol 2,4-cyclodiphosphate synthase: ispDF (H730_09350).
4. 4-(Cytidine 5'-diphospho)-2-C-methyl-D-erythritol => 2-Phospho-4-(cytidine 5'-diphospho)-2-C-methyl-D-erythritol. 4-(Cytidine 5'-diphospho)-2-C-methyl-D-erythritol + ATP <=> 2-Phospho-4-(cytidine 5'-diphospho)-2-C-methyl-D-erythritol + ADP (R05634, EC 2.7.1.148). Catalysed by 4-diphosphocytidyl-2-C-methyl-D-erythritol kinase: H730_06495.
5. 2-Phospho-4-(cytidine 5'-diphospho)-2-C-methyl-D-erythritol => 2-C-Methyl-D-erythritol 2,4-cyclodiphosphate. 2-Phospho-4-(cytidine 5'-diphospho)-2-C-methyl-D-erythritol <=> 2-C-Methyl-D-erythritol 2,4-cyclodiphosphate + CMP (R05637, EC 4.6.1.12). Catalysed by 2-C-methyl-D-erythritol 4-phosphate cytidylyltransferase / 2-C-methyl-D-erythritol 2,4-cyclodiphosphate synthase: ispDF.
6. 2-C-Methyl-D-erythritol 2,4-cyclodiphosphate => 1-Hydroxy-2-methyl-2-butenyl 4-diphosphate. 2-C-Methyl-D-erythritol 2,4-cyclodiphosphate + 2 Reduced ferredoxin <=> 1-Hydroxy-2-methyl-2-butenyl 4-diphosphate + H2O + 2 Oxidized ferredoxin (R08689, EC 1.17.7.1). Catalysed by (E)-4-hydroxy-3-methylbut-2-enyl-diphosphate synthase: ispG (H730_04340). Alternatively: 1-Hydroxy-2-methyl-2-butenyl 4-diphosphate + H2O + Oxidized flavodoxin <=> 2-C-Methyl-D-erythritol 2,4-cyclodiphosphate + Reduced flavodoxin (R10859, EC 1.17.7.3). Catalysed by (E)-4-hydroxy-3-methylbut-2-enyl-diphosphate synthase: ispG.
7. 1-Hydroxy-2-methyl-2-butenyl 4-diphosphate => Isopentenyl diphosphate. 1-Hydroxy-2-methyl-2-butenyl 4-diphosphate + 2 Reduced ferredoxin + 2 H+ <=> Isopentenyl diphosphate + 2 Oxidized ferredoxin + H2O (R05884, EC 1.17.7.4). Catalysed by 4-hydroxy-3-methylbut-2-en-1-yl diphosphate reductase: ispH (H730_05350).
8. Isopentenyl diphosphate <=> Dimethylallyl diphosphate. Reaction R01123. No gene is listed for this step.

[C10-C20 isoprenoid biosynthesis, bacteria (module M00364, partly present)]
1. Dimethylallyl diphosphate + Isopentenyl diphosphate => Geranyl diphosphate. Dimethylallyl diphosphate + Isopentenyl diphosphate <=> Diphosphate + Geranyl diphosphate (R01658, EC 2.5.1.1). Catalysed by geranylgeranyl diphosphate synthase, type II: H730_09545.
2. Geranyl diphosphate + Isopentenyl diphosphate => trans,trans-Farnesyl diphosphate. Geranyl diphosphate + Isopentenyl diphosphate <=> Diphosphate + trans,trans-Farnesyl diphosphate (R02003, EC 2.5.1.10). Catalysed by geranylgeranyl diphosphate synthase, type II: H730_09545.
3. trans,trans-Farnesyl diphosphate + Isopentenyl diphosphate => Geranylgeranyl diphosphate. trans,trans-Farnesyl diphosphate + Isopentenyl diphosphate <=> Diphosphate + Geranylgeranyl diphosphate (R02061, EC 2.5.1.29). Catalysed by geranylgeranyl diphosphate synthase, type II: H730_09545.

[Further reactions]
* trans-Anhydromevalonate 5-phosphate => Isopentenyl phosphate. trans-Anhydromevalonate 5-phosphate <=> Isopentenyl phosphate + CO2 (R12895, EC 4.1.1.126). Catalysed by flavin prenyltransferase: H730_04705.
* 1-Hydroxy-2-methyl-2-butenyl 4-diphosphate => Dimethylallyl diphosphate. Dimethylallyl diphosphate + 2 Oxidized ferredoxin + H2O <=> 1-Hydroxy-2-methyl-2-butenyl 4-diphosphate + 2 Reduced ferredoxin + 2 H+ (R08210, EC 1.17.7.4). Catalysed by 4-hydroxy-3-methylbut-2-en-1-yl diphosphate reductase: ispH.
* trans,trans-Farnesyl diphosphate => di-trans,poly-cis-Undecaprenyl diphosphate. trans,trans-Farnesyl diphosphate + 8 Isopentenyl diphosphate <=> di-trans,poly-cis-Undecaprenyl diphosphate + 8 Diphosphate (R06447, EC 2.5.1.31). Catalysed by undecaprenyl diphosphate synthase: H730_05000.
* trans,trans-Farnesyl diphosphate => all-trans-Octaprenyl diphosphate. trans,trans-Farnesyl diphosphate + 5 Isopentenyl diphosphate <=> all-trans-Octaprenyl diphosphate + 5 Diphosphate (R09248, EC 2.5.1.90). Catalysed by octaprenyl-diphosphate synthase: H730_03580.
